EhepatopenaeiTH1 (maureencarey/paradigm): Glycerolipid metabolism
Organism: an organism or community that the file does not name
7 reactions and 2 genes.
The model file names no subsystems; reactions are grouped by the subsystem or pathway that their identifiers have in BiGG, VMH, KEGG or MetaCyc, so a group may be only a fragment of its pathway.

1. Long-chain acyl-CoA synthetase (18:1(11Z)) (FACOAL18111Z)
   ATP + CoA + Octadecenoate (n-C18:1) -> AMP + (11Z)-octadecenoyl-coa + Diphosphate  (cytosol)
   Genes: EHP00_2001-t39_1-p1
   MetaNetX MNXR99169

2. Glycerol-3-phosphate: acyl-coa acyltransferase (18:1(11Z)) (G3PAT181_1)
   Glycerol 3-phosphate + (11Z)-octadecenoyl-coa -> 1-octadec-11-enoyl-sn-glycerol 3-phosphate + CoA  (cytosol)
   Genes: EHP00_18-t39_1-p1
   MetaNetX MNXR99865

3. Glycerol-3-phosphate: acyl-coa acyltransferase (16:0) (G3PAT160_1), EC 2.3.1.15
   Glycerol 3-phosphate + Palmitoyl-CoA (n-C16:0CoA) -> 1-hexadecanoyl-sn-glycerol 3-phosphate + CoA  (cytosol)
   Genes: EHP00_18-t39_1-p1
   MetaNetX MNXR99858

4. Long-chain acyl-CoA synthetase (18:1(9Z)) (FACOAL181_1)
   ATP + CoA + Octadecenoate (18:1(9Z)) -> AMP + (9Z)-octadecenoyl-coa + Diphosphate  (cytosol)
   Genes: EHP00_2001-t39_1-p1
   MetaNetX MNXR99172

5. Glycerol-3-phosphate: acyl-coa acyltransferase (18:1(9Z)) (G3PAT1819Z)
   Glycerol 3-phosphate + (9Z)-octadecenoyl-coa -> 1-octadec-9-enoyl-sn-glycerol 3-phosphate + CoA  (cytosol)
   Genes: EHP00_18-t39_1-p1
   MetaNetX MNXR99863

6. Long-chain acyl-CoA synthetase (18:0) (FACOAL180_1)
   ATP + CoA + Octadecanoate (n-C18:0) -> AMP + Octadecanoyl-coa + Diphosphate  (cytosol)
   Genes: EHP00_2001-t39_1-p1
   MetaNetX MNXR99165

7. Glycerol-3-phosphate: acyl-coa acyltransferase (18:0) (G3PAT180_1)
   Glycerol 3-phosphate + Octadecanoyl-coa -> 1-octadecanoyl-sn-glycerol 3-phosphate + CoA  (cytosol)
   Genes: EHP00_18-t39_1-p1
   MetaNetX MNXR99861